Organism: Rattus norvegicus
Category: Metabolic

Description
A triglyceride (TG, triacylglycerol, TAG, or triacylglyceride) is an ester derived from glycerol and three fatty acids. Triglycerides are the main constituents of body fat in humans and other animals, as well as vegetable fat. They are also present in the blood to enable the bidirectional transference of adipose fat and blood glucose from the liver, and are a major component of human skin oils (Wikipedia). De novo biosynthesis of triglycerides is also known as the phosphatidic acid pathway, and it is mainly associated with the liver and adipose tissue. All membrane-localized enzymes are coloured dark green in the image. First, dihydroxyacetone phosphate (or glycerone phosphate) from glycolysis is used by the cytosolic enzyme glycerol-3-phosphate dehydrogenase [NAD(+)] to synthesize sn-glycerol 3-phosphate. Second, the mitochondrial outer membrane enzyme glycerol-3-phosphate acyltransferase esterifies an acyl-group to the sn-1 position of sn-glycerol 3-phosphate to form 1-acyl-sn-glycerol 3-phosphate (lysophosphatidic acid or LPA). The next three steps are localized to the endoplasmic reticulum membrane. The enzyme 1-acyl-sn-glycerol-3-phosphate acyltransferase converts LPA into phosphatidic acid (1,2-diacyl-sn-glycerol 3-phosphate) by esterifying an acyl-group to the sn-2 position of the glycerol backbone. Next, magnesium-dependent phosphatidate phosphatase catalyzes the conversion of phosphatidic acid into diacylglycerol. Last, the enzyme diacylglycerol O-acyltransferase synthesizes triacylglycerol from diacylglycerol and a fatty acyl-CoA.

Proteins
Glycerol-3-phosphate dehydrogenase [NAD(+)] (Gpd1l, D3ZAP9); Glycerol-3-phosphate acyltransferase 2, mitochondrial (Gpat2, D3ZI76); 1-acylglycerol-3-phosphate O-acyltransferase 1; Lipin 2; Diacylglycerol O-acyltransferase 1 (Dgat1, Q9ERM3)

Metabolites
Coenzyme A; DG(8:0/i-13:0/0:0); Dihydroxyacetone phosphate; Glycerol 3-phosphate; Hydrogen Ion; Isoheneicosanoyl-CoA; Isotridecanoyl-CoA; LPA(8:0/0:0); NAD; NADH; Octanoyl-CoA; PA(8:0/i-13:0); Phosphate; TG(8:0/i-13:0/i-21:0); Water

Reactions
1. NADH + Dihydroxyacetone phosphate + Hydrogen Ion => NAD + Glycerol 3-phosphate; catalyst: Glycerol-3-phosphate dehydrogenase [NAD(+)], cytoplasmic (Gpd1l)
2. Octanoyl-CoA + Glycerol 3-phosphate => Coenzyme A + LPA(8:0/0:0); catalyst: Glycerol-3-phosphate acyltransferase 2, mitochondrial (Gpat2)
3. Transport: LPA(8:0/0:0) [Mitochondrial Outer Membrane] => LPA(8:0/0:0) [Endoplasmic Reticulum Membrane]
4. LPA(8:0/0:0) + Isotridecanoyl-CoA => Coenzyme A + PA(8:0/i-13:0); catalyst: 1-acylglycerol-3-phosphate O-acyltransferase 1
5. Water + PA(8:0/i-13:0) => DG(8:0/i-13:0/0:0) + Phosphate; catalyst: Lipin 2
6. Isoheneicosanoyl-CoA + DG(8:0/i-13:0/0:0) => Coenzyme A + TG(8:0/i-13:0/i-21:0); catalyst: Diacylglycerol O-acyltransferase (Dgat1)

Linked pathways
Glycolysis via Dihydroxyacetone phosphate

Pathway: De Novo Triacylglycerol Biosynthesis TG(8:0/i-13:0/i-21:0) (SMP0106602, PW107643)